Methionine Metabolism in an organism or community that the file does not name
Subsystem of Mergem of iBsu1103v2 translated to bigg (mergem v1.1.0) (felipeg210303/GEMcompare), a genome-scale metabolic model of an organism or community that the file does not name. It holds 5 reactions and 7 genes.
The model file names no subsystems; reactions are grouped by the subsystem or pathway that their identifiers have in BiGG, VMH, KEGG or MetaCyc, so a group may be only a fragment of its pathway.

reaction | equation | compartment | EC | gene rule | PMID
R_SHSL4r: O-Succinyl-L-homoserine succinate-lyase (adding cysteine) | H2O_H2O + O-Succinyl-L-homoserine_C8H12NO6 → NH3_H4N + Succinate_C4H4O4 + H+_H + 2-Oxobutyrate_C4H5O3 | cytosol | 2.5.1.48 | peg.1188 | -
RHCCE: S-(5-deoxy-D-ribos-5-yl)-L-homocysteine homocysteine-lyase | S-Ribosylhomocysteine_C9H17NO6S ⇌ Homocysteine_C4H9NO2S + 4-5-dihydroxy-2-3-pentanedione_C5H8O4 | cytosol | 4.4.1.21 | peg.3070 | -
METS: 5-MethyltetrahydrofolateL-homocysteine S-methyltransferase | Homocysteine_C4H9NO2S + 5-Methyltetrahydrofolate_C20H23N7O6 ⇌ L-Methionine_C5H11NO2S + Tetrahydrofolate_C19H21N7O6 | cytosol | 2.1.1.14 | peg.1320 or (peg.3900 and peg.3901) | -
R_MS_1: S-Adenosyl-L-methionineL-homocysteine S-methyltransferase | S-Adenosyl-L-methionine_C15H23N6O5S + Homocysteine_C4H9NO2S → S-Adenosyl-homocysteine_C14H20N6O5S + L-Methionine_C5H11NO2S + H+_H | cytosol | 2.1.1.10 | peg.242 | -
AHCYSNS: S-Adenosyl-L-homocysteine homocysteinylribohydrolase | H2O_H2O + S-Adenosyl-homocysteine_C14H20N6O5S ⇌ Adenine_C5H5N5 + S-Ribosylhomocysteine_C9H17NO6S | cytosol | 3.2.2.9 | peg.2730 | -

Genes: peg.1188, peg.3070, peg.1320, peg.3900, peg.3901, peg.242, peg.2730